Biosynthesis of various plant secondary metabolites - Corynebacterium sp. Z-1
KEGG pathway core00999
Organism: Corynebacterium sp. Z-1 (Prokaryotes > Bacteria > Actinomycetota > Corynebacterium)
Genes are placed on KEGG's reference pathway by orthology. The organism may not use every step.
Only part of this genome's gene assignments is listed here.
Class: Metabolism > Biosynthesis of other secondary metabolites

Reactions
* L-Methionine => S-Adenosyl-L-methionine. Orthophosphate + Diphosphate + S-Adenosyl-L-methionine <=> ATP + L-Methionine + H2O (R00177, EC 2.5.1.6). Catalysed by S-adenosylmethionine synthetase: metK (RIU96_08720).
